Folate metabolism in Staphylococcus epidermidis NIH04008
Subsystem of AGORA2 Staphylococcus epidermidis NIH04008, a genome-scale metabolic model of Staphylococcus epidermidis NIH04008, version 2.01. It holds 29 reactions and 29 genes.

1. 4-amino-4-deoxychorismate synthase, EC 2.6.1.85
   chorismate + L-glutamine -> 4-amino-4-deoxychorismate + L-glutamate  (cytosol)
   Genes: 979222.3.192_22.peg or 979222.3.193_21.peg

2. 4-aminobenzoate synthase, EC 4.1.3.38
   4-amino-4-deoxychorismate -> 4-Aminobenzoate + H+ + Pyruvate  (cytosol)
   Genes: 979222.3.191.peg

3. dihydropteroate synthase, EC 2.5.1.15
   2-Amino-4-hydroxy-6-hydroxymethyl-7,8-dihydropteridine + 4-Aminobenzoate -> Dihydropteroate + H2O  (cytosol)
   Genes: (WP_002447895.1 or HMPREF9972_RS12870) or WP_002456189.1

4. dihydrofolate synthase, EC 6.3.2.12
   ATP + Dihydropteroate + L-glutamate -> ADP + 7,8-Dihydrofolate + H+ + phosphate  (cytosol)
   Genes: 979222.3.1879_11_19.peg

5. dihydrofolate reductase, EC 1.5.1.3
   7,8-Dihydrofolate + NADP+ <-> Folate + NADPH  (cytosol)
   Genes: HMPREF9972_RS13455

6. Dihydrofolate Reductase, EC 1.5.1.3
   7,8-Dihydrofolate + H+ + NADPH <-> NADP+ + 5,6,7,8-Tetrahydrofolate  (cytosol)
   Genes: 979222.3.2639_12.peg or 979222.3.98_12.peg

7. 5-Formyltetrahydrofolate:L-glutamate N-formiminotransferase
   5-formyltetrahydrofolate(2-) + L-glutamate <-> H+ + N-Formyl-L-glutamate + 5,6,7,8-Tetrahydrofolate  (cytosol)
   Genes: HMPREF9972_RS06710 or fmt

8. TetrahydrofolateL-glutamate gamma-ligase (ADP-forming), EC 6.3.2.17
   ATP + L-glutamate + 5,6,7,8-Tetrahydrofolate -> ADP + H+ + phosphate + Tetrahydrofolyl-[Glu](2)  (cytosol)
   Genes: 979222.3.1879_11_19.peg

9. Formate-Tetrahydrofolate Ligase, EC 6.3.2.17
   ATP + Formate + 5,6,7,8-Tetrahydrofolate -> 10-Formyltetrahydrofolate + ADP + phosphate  (cytosol)
   Genes: HMPREF9972_RS09825 or EQW00_RS05655

10. Folylpolyglutamate Synthetase (10Fthf), EC 6.3.2.17
   10-Formyltetrahydrofolate + ATP + 4 L-glutamate -> 10-formyltetrahydrofolate-[Glu](5) + ADP + 3 H2O + H+ + phosphate  (cytosol)
   Genes: HMPREF9972_RS09495 and HMPREF9972_RS09495

11. Methenyltetrahydrofolate Cyclohydrolase, EC 3.5.4.9
   H2O + 5,10-Methenyltetrahydrofolate <-> 10-Formyltetrahydrofolate + H+  (cytosol)
   Genes: (EQW00_RS05655 or HMPREF9972_RS09825) or (HMPREF9972_RS08295 and HMPREF9972_RS08295)

12. Glutamate formiminotransferase (EC 2.1.2.5) @ Glutamate formyltransferase
   5-Formiminotetrahydrofolate + L-glutamate <-> N-Formimidoyl-L-glutamate + H+ + 5,6,7,8-Tetrahydrofolate  (cytosol)
   Genes: fmt or HMPREF9972_RS06710

13. Glycine Cleavage System, EC 2.1.2.10
   Glycine + NAD+ + 5,6,7,8-Tetrahydrofolate -> CO2 + 5,10-Methylenetetrahydrofolate + NADH + Ammonium  (cytosol)
   Genes: HMPREF9972_RS08340 or purN

14. methylenetetrahydrofolate reductase NADPH2, EC 1.5.1.20
   5-Methyltetrahydrofolate + NADP+ <-> 2 H+ + 5,10-Methylenetetrahydrofolate + NADPH  (cytosol)
   Genes: HMPREF9972_RS10395

15. Methylenetetrahydrofolate Dehydrogenase (NADP), EC 1.5.1.5
   5,10-Methylenetetrahydrofolate + NADP+ <-> 5,10-Methenyltetrahydrofolate + NADPH  (cytosol)
   Genes: HMPREF9972_RS08295 and HMPREF9972_RS08295

16. aminomethyltransferase
   5-formyltetrahydrofolate(2-) + H+ <-> H2O + 5,10-Methenyltetrahydrofolate  (cytosol)
   Genes: purN or HMPREF9972_RS08340

17. rxn03005
   N2-Formyl-N1-(5-phospho-D-ribosyl)glycinamide + 2 H+ + 5,6,7,8-Tetrahydrofolate <-> N1-(5-Phospho-D-ribosyl)glycinamide + H2O + 5,10-Methenyltetrahydrofolate  (cytosol)
   Genes: HMPREF9972_RS08340 or purN

18. dihydropteroate synthase, EC 2.5.1.15
   2-Amino-4-hydroxy-6-hydroxymethyl-7,8-dihydropteridine diphosphate + 4-Aminobenzoate -> Dihydropteroate + Diphosphate  (cytosol)
   Genes: 979222.3.2547.peg

19. alkaline phosphatase (Dihydroneopterin), EC 3.1.3.1
   7,8-dihydroneopterin 3-triphosphate(4-) + 3 H2O -> Dihydroneopterin + 2 H+ + 3 phosphate  (cytosol)
   Genes: uptA or HMPREF9972_RS06000 or WP_002484631.1

20. dihydroneopterin aldolase, EC 4.1.2.25
   Dihydroneopterin -> 2-Amino-4-hydroxy-6-hydroxymethyl-7,8-dihydropteridine + glycolaldehyde  (cytosol)
   Genes: 979222.3.2548_7.peg

21. 2-amino-4-hydroxy-6-hydroxymethyldihydropteridine diphosphokinase, EC 2.7.6.3
   2-Amino-4-hydroxy-6-hydroxymethyl-7,8-dihydropteridine + ATP -> 2-Amino-4-hydroxy-6-hydroxymethyl-7,8-dihydropteridine diphosphate + AMP + H+  (cytosol)
   Genes: 979222.3.2549.peg

22. Meso-diaminopimelate D-dehydrogenase, EC 1.4.1.16
   meso-2,6-Diaminoheptanedioate + H2O + NADP+ <-> H+ + L-2-Amino-6-oxopimelate + NADPH + Ammonium  (cytosol)
   Genes: 979222.3.1437.peg

23. Dihydroneopterin triphosphate pyrophosphatase, EC 3.6.1.-
   7,8-dihydroneopterin 3-triphosphate(4-) + H2O -> Dihydroneopterin monophosphate + H+ + Diphosphate  (cytosol)

24. Dihydroneopterin monophosphate dephosphorylase, EC 3.6.1.-
   Dihydroneopterin monophosphate + H2O -> Dihydroneopterin + phosphate  (cytosol)

25. 5-Formethyltetrahydrofolate Cyclo-Ligase, EC 6.3.3.2
   5-formyltetrahydrofolate(2-) + ATP -> ADP + 5,10-Methenyltetrahydrofolate + phosphate  (cytosol)
   Genes: EQW00_RS06500 or HMPREF9972_RS09000

26. GTP 7, 8-8, 9-Dihydrolase, EC 3.5.4.16
   GTP + H2O -> Formamidopyrimidine nucleoside triphosphate  (cytosol)
   Genes: HMPREF9972_RS06335

27. Formamidopyrimidine Nucleoside Triphosphate 7, 8-8, 9-Dihydrolase, EC 3.5.4.16
   Formamidopyrimidine nucleoside triphosphate + H2O -> 2,5-Diaminopyrimidine nucleoside triphosphate + Formate + H+  (cytosol)
   Genes: HMPREF9972_RS06335

28. GTP 7, 8-8, 9-Dihydrolase, EC 3.5.4.16
   2,5-Diaminopyrimidine nucleoside triphosphate -> 2,5-Diamino-6-(5-triphosphoryl-3,4-trihydroxy-2-oxopentyl)- amino-4-oxopyrimidine  (cytosol)
   Genes: HMPREF9972_RS06335

29. 2-Amino-4-Hydroxy-6- (Erythro-1, 2, 3-Trihydroxypropyl) Dihydropteridine Triphosphate 7, 8-8, 9-Dihydrolase, EC 3.5.4.16
   7,8-dihydroneopterin 3-triphosphate(4-) + H2O -> 2,5-Diamino-6-(5-triphosphoryl-3,4-trihydroxy-2-oxopentyl)- amino-4-oxopyrimidine  (cytosol)
   Genes: HMPREF9972_RS06335

Genes: HMPREF9972_RS06710, fmt, 979222.3.191.peg, 979222.3.192_22.peg, 979222.3.193_21.peg, uptA, HMPREF9972_RS06000, WP_002484631.1, 979222.3.1437.peg, HMPREF9972_RS13455, 979222.3.2639_12.peg, 979222.3.98_12.peg, 979222.3.1879_11_19.peg, 979222.3.2548_7.peg, WP_002447895.1, HMPREF9972_RS12870, WP_002456189.1, 979222.3.2547.peg, purN, HMPREF9972_RS08340, HMPREF9972_RS09495, EQW00_RS06500, HMPREF9972_RS09000, HMPREF9972_RS09825, EQW00_RS05655, 979222.3.2549.peg, HMPREF9972_RS10395, HMPREF9972_RS08295, HMPREF9972_RS06335